Purine metabolism in Clostridioides difficile
Subsystem of 1496.897 (emmamglass/PATHGENN), a genome-scale metabolic model of Clostridioides difficile. It holds 79 reactions and 112 genes.
The model file names no subsystems; reactions are grouped by the subsystem or pathway that their identifiers have in BiGG, VMH, KEGG or MetaCyc, so a group may be only a fragment of its pathway.
The model names genes by KEGG entries, such as cdf:CD630_04890. These are probably homologs, not this organism's own genes.

reaction | equation | compartment | EC | gene rule | PMID
Phosphoribosylaminoimidazole-Succinocarboxamide Synthetase | 5'-Phosphoribosyl-4-carboxy-5-aminoimidazole + ATP + L-Aspartate -> ADP + SAICAR + Phosphate + 2 H+ | cytosol | 6.3.2.6 | cdf:CD630_04890 or cdf:CD630_02190 | -
6-N-(1,2-Dicarboxyethyl)Amp Amp-Lyase | SAICAR <-> Fumarate + AICAR | cytosol | 4.3.2.2 | cdf:CD630_13340 | -
6-N-(1,2-dicarboxyethyl)AMP AMP-lyase | Adenylosuccinate <-> AMP + Fumarate | cytosol | 4.3.2.2 | cdf:CD630_13340 | -
10-Formyltetrahydrofolate:5'-phosphoribosyl-5-amino-4- | 10-Formyltetrahydrofolate + AICAR <-> FAICAR + Tetrahydrofolate | cytosol | 2.1.2.3 | lld:P620_08300 or cdf:CD630_02230 or cdf:CD630_08410 | -
Phosphoribosylglycinamide Formyltransferase | 10-Formyltetrahydrofolate + GAR <-> H+ + Tetrahydrofolate + N-Formyl-GAR | cytosol | 2.1.2.2 | cdf:CD630_02220 | -
Phosphoribosylformylglycinamidine Synthase | H2O + ATP + L-Glutamine + N-Formyl-GAR -> ADP + Phosphate + L-Glutamate + H+ + 5'-Phosphoribosylformylglycinamidine | cytosol | 6.3.5.3 | cdf:CD630_02250 or hco:LOKO_01542 | -
Phosphoribosylformylglycinamidine Cyclo-Ligase | 5'-Phosphoribosylformylglycinamidine + ATP <-> AIR + ADP + Phosphate + H+ | cytosol | 6.3.3.1 | clt:CM240_2724 or erm:EYR00_11420 or cdc:CD196_0231 | -
IMP 1,2-hydrolase (decyclizing) | FAICAR -> H2O + IMP | cytosol | 2.1.2.3, 3.5.4.10 | lld:P620_08300 or cdf:CD630_02230 or cdf:CD630_08410 | -
IMP dehydrogenase | H2O + NAD + IMP <-> NADH + H+ + XMP | cytosol | 1.1.1.205 | nir:NSED_00660 or mru:mru_1208 or cdf:CD630_23350 or mfs:MFS40622_0148 or mka:MK1600 | -
Xanthosine 5'-Phosphate Phosphohydrolase | H2O + XMP -> Phosphate + Xanthosine | cytosol | 3.1.3.5 | cdf:CD630_25370 or tco:Theco_1499 or caqu:CAQU_08040 or cck:Ccar_23420 | -
RXN0-363 | H2O + Xanthosine <-> D-Ribose + XAN | cytosol | 3.2.2.1, 3.2.2.8 | cdf:CD630_16820 | -
Xanthine Dehydrogenase | NAD + XAN + H2O <-> NADH + Urate + H+ | cytosol | 1.1.1.204, 1.17.1.4 | rob:CK5_30690 or azl:AZL_c04690 or mta:Moth_1999 or ssm:Spirs_2729 or fpla:A4U99_00270 | -
Urate,Nadh:Oxygen Oxidoreductase (5-Hydroxyisourate Forming) | NADH + O2 + H+ + Urate -> 5-Hydroxyisourate + H2O + NAD | cytosol | 1.14.13.113 | kgy:EHF36_08190 | -
Hypoxanthine:Nad+ Oxidoreductase | HYXN + H2O + NAD <-> NADH + H+ + XAN | cytosol | 1.17.1.4 | rob:CK5_30690 or azl:AZL_c04690 or mta:Moth_1999 or ssm:Spirs_2729 or fpla:A4U99_00270 | -
Xanthosine:Orthophosphate Ribosyltransferase | XAN + Ribose 1-phosphate -> Xanthosine + Phosphate | cytosol | 2.4.2.-, 2.4.2.1 | ols:Olsu_1422 or cdc:CD196_1084 or cdf:CD630_16600 | -
Xmp:Pyrophosphate Phosphoribosyltransferase | PRPP + XAN -> PPi + H+ + XMP | cytosol | 2.4.2.22, 2.4.2.8 | cdf:CD630_23300 or cdf:CD630_26910 or cdc:CD196_3045 or esg:EsVE80_15250 | -
Gmp Synthetase | ATP + NH3 + XMP -> PPi + AMP + 3 H+ + GMP | cytosol | 6.3.4.1, 6.3.5.2 | cdf:CD630_01980 | -
5'-AMP nucleotidase | H2O + GMP <-> Phosphate + Guanosine | cytosol | 3.1.3.5 | cdf:CD630_25370 or tco:Theco_1499 or caqu:CAQU_08040 or cck:Ccar_23420 | -
Guanosine ribohydrolase | H2O + Guanosine <-> Guanine + beta-D-Ribofuranose | cytosol | 3.2.2.1 | cdf:CD630_16820 | -
Guanine Deaminase | Guanine + H2O + H+ -> NH3 + XAN | cytosol | 3.5.4.3 | cdf:CD630_16630 | -
Diphosphate 5-Phospho-Alpha-D-Ribosyltransferase | PRPP + Guanine -> PPi + H+ + GMP | cytosol | 2.4.2.22, 2.4.2.7, 2.4.2.8 | cdf:CD630_27450 or cdf:CD630_23300 or cdf:CD630_26910 or cdc:CD196_3045 or syf:Synpcc7942_2454 or esg:EsVE80_15250 | -
Guanylate Kinase | ATP + H+ + GMP <-> ADP + GDP | cytosol | 2.7.4.8 | cdf:CD630_25880 | -
Deoxyguanosine:orthophosphate ribosyltransferase | deoxyribose-1-phosphate + Guanine -> Deoxyguanosine + Phosphate | cytosol | 2.4.2.1, 2.4.2.4 | ols:Olsu_1422 or cdc:CD196_1084 | -
Purine Nucleoside Phosphorylase | Guanine + Ribose 1-phosphate -> Guanosine + Phosphate | cytosol | 2.4.2.1, 2.4.2.15 | ols:Olsu_1422 or cdc:CD196_1084 or cdf:CD630_16600 | -
Inosinase | H2O + Inosine <-> HYXN + beta-D-Ribofuranose | cytosol | 3.2.2.1, 3.2.2.2 | cdf:CD630_16820 | -
Inosine:Phosphate Alpha-D-Ribosyltransferase | HYXN + Ribose 1-phosphate -> Inosine + Phosphate | cytosol | 2.4.2.1, 2.4.2.15 | ols:Olsu_1422 or cdc:CD196_1084 or cdf:CD630_16600 | -
5'-AMP nucleotidase | H2O + IMP <-> Phosphate + Inosine | cytosol | 3.1.3.5, 3.1.3.99 | cdf:CD630_25370 or tco:Theco_1499 or caqu:CAQU_08040 or cck:Ccar_23420 | -
Adenosine Deaminase | H2O + H+ + Adenosine <-> NH3 + Inosine | cytosol | 3.5.4.4 | cdf:CD630_17470 | -
Deoxyinosine:orthophosphate ribosyltransferase | HYXN + deoxyribose-1-phosphate -> Deoxyinosine + Phosphate | cytosol | 2.4.2.1, 2.4.2.4 | ols:Olsu_1422 or cdc:CD196_1084 | -
Deoxyadenosine Aminohydrolase | H2O + H+ + Deoxyadenosine <-> NH3 + Deoxyinosine | cytosol | 3.5.4.4 | cdf:CD630_17470 | -
Adenine aminohydrolase | H2O + H+ + Adenine <-> NH3 + HYXN | cytosol | 3.5.4.2 | pdc:CDIF630_02022 or pdf:CD630DERM_18200 | -
Hypoxanthine Phosphoribosyltransferase | PRPP + HYXN -> PPi + H+ + IMP | cytosol | 2.4.2.8 | cdf:CD630_26910 or cdc:CD196_3045 | -
ADENYLOSUCCINATE-SYNTHASE-RXN | GTP + L-Aspartate + IMP -> Phosphate + GDP + 2 H+ + Adenylosuccinate | cytosol | 6.3.4.4 | cdf:CD630_36550 | -
N-Ribosyladenine Ribohydrolase | H2O + Adenosine <-> Adenine + beta-D-Ribofuranose | cytosol | 3.2.2.1, 3.2.2.7 | cdf:CD630_16820 | -
ADENPRIBOSYLTRAN-RXN | PRPP + Adenine -> PPi + AMP + H+ | cytosol | 2.4.2.7, 2.4.2.8 | cdf:CD630_27450 or cdf:CD630_26910 or cdc:CD196_3045 or syf:Synpcc7942_2454 | -
Purine Nucleoside Phosphorylase | Adenosine + Phosphate <-> Adenine + Ribose 1-phosphate | cytosol | 2.4.2.1 | ols:Olsu_1422 or cdc:CD196_1084 or cdf:CD630_16600 | -
Deoxyadenosine:orthophosphate ribosyltransferase | Adenine + deoxyribose-1-phosphate -> Deoxyadenosine + Phosphate | cytosol | 2.4.2.1 | ols:Olsu_1422 or cdc:CD196_1084 | -
GMP synthase | H2O + ATP + L-Glutamine + XMP -> PPi + AMP + L-Glutamate + 3 H+ + GMP | cytosol | 6.3.5.2 | cdf:CD630_01980 | -
Sulfate Adenylyltransferase | APS + PPi -> Sulfate + ATP | cytosol | 2.7.7.4 | azz:DEW08_13305 or cace:CACET_c13400 or siw:GH266_22410 or ebi:EbC_35320 or age:AA314_06455 or dvn:HQ394_03370 | -
Adenylylsulfate Kinase | ATP + APS <-> 3-phosphoadenylylsulfate + ADP + H+ | cytosol | 2.7.1.25 | azz:DEW08_13305 or cace:CACET_c13400 or siw:GH266_22410 or age:AA314_06455 or dvn:HQ394_03370 | -
Gtp Diphosphokinase | ATP + GTP <-> Guanosine 5'-triphosphate,3'-diphosphate + AMP + 2 H+ | cytosol | 2.7.6.5 | cdf:CD630_03450 or aqt:FN924_06445 or cdf:CD630_27440 | -
Guanosine-5'-Triphosphate,3'-Diphosphate Pyrophosphatase | H2O + Guanosine 5'-triphosphate,3'-diphosphate -> Phosphate + H+ + Guanosine 3',5'-bis(diphosphate) | cytosol | 3.6.1.11, 3.6.1.40 | tid:Thein_0147 or cdf:CD630_34910 | -
Guanosine-3',5'-bis(diphosphate) 3'-pyrophosphohydrolase | Guanosine 3',5'-bis(diphosphate) + H2O -> PPi + GDP | cytosol | 3.1.7.2 | cdf:CD630_27440 | -
2'-Deoxyinosine-5'-triphosphate pyrophosphohydrolase | dITP + H2O -> dIMP + PPi + 2 H+ | cytosol | 3.6.1.-, 3.6.1.19 | ntr:B0W44_04475 or fat:DVK85_12320 or cst:CLOST_0588 | -
GTP diphosphohydrolase (diphosphate-forming) | H2O + GTP -> GMP + PPi + 2 H+ | cytosol | 3.6.1.19, 3.6.1.8 | ntr:B0W44_04475 or fat:DVK85_12320 or cst:CLOST_0588 | -
Inosine 5'-triphosphate pyrophosphohydrolase | ITP + H2O -> IMP + PPi + 2 H+ | cytosol | 3.6.1.-, 3.6.1.19, 3.6.1.8 | ntr:B0W44_04475 or fat:DVK85_12320 or cst:CLOST_0588 | -
1-(5'-Phosphoribosyl)-5-Amino-4-Imidazolecarboxamide:Pyrophosphate Phosphoribosyltransferase | 5-Amino-4-imidazolecarboxyamide + PRPP -> AICAR + PPi + H+ | cytosol | 2.4.2.7 | cdf:CD630_27450 or syf:Synpcc7942_2454 | -
3.6.4.9-RXN | H2O + ATP -> ADP + Phosphate + H+ | cytosol | 3.6.1.15, 3.6.1.3, 3.6.1.5 | cia:BEN51_12455 or lacs:H4075_07010 or aaxa:NCTC10138_00241 or csb:CLSA_c42790 or ssg:Selsp_1416 or cdf:CD630_21150 or saf:SULAZ_1426 or dvl:Dvul_0060 | -
GTP:pyruvate 2-O-phosphotransferase | GDP + Phosphoenolpyruvate + H+ <-> Pyruvate + GTP | cytosol | 2.7.1.40 | cdf:CD630_33940 | -
dATP:pyruvate O2-phosphotransferase | dGDP + Phosphoenolpyruvate + H+ <-> Pyruvate + dGTP | cytosol | 2.7.1.40 | cdf:CD630_33940 | -
dATP:pyruvate 2-O-phosphotransferase | dADP + Phosphoenolpyruvate + H+ <-> dATP + Pyruvate | cytosol | 2.7.1.40 | cdf:CD630_33940 | -
2'-Deoxyguanosine 5'-triphosphate diphosphohydrolase | dGTP + H2O -> dGMP + PPi + 2 H+ | cytosol | 3.6.1.-, 3.6.1.19 | ntr:B0W44_04475 or fat:DVK85_12320 or cst:CLOST_0588 | -
2'-Deoxyguanosine 5'-monophosphate phosphohydrolase | H2O + dGMP -> Phosphate + Deoxyguanosine | cytosol | 3.1.3.5 | cdf:CD630_25370 or tco:Theco_1499 or caqu:CAQU_08040 or cck:Ccar_23420 | -
Dgmp Phosphotransferase | ATP + H+ + dGMP <-> ADP + dGDP | cytosol | 2.7.4.12, 2.7.4.8 | cdf:CD630_25880 | -
2'-Deoxyguanosine 5'-diphosphate:oxidized-thioredoxin | GDP + trdrd <-> H2O + dGDP + trdox | cytosol | 1.17.4.1 | cdf:CD630_29940 or cdf:CD630_12610 or con:TQ29_02785 or cdc:CD196_2783 | -
2'-Deoxyadenosine 5'-diphosphate:oxidized-thioredoxin | ADP + trdrd <-> H2O + dADP + trdox | cytosol | 1.17.4.1 | cdf:CD630_29940 or cdf:CD630_12610 or con:TQ29_02785 or cdc:CD196_2783 | -
Atp:Damp Phosphotransferase | ATP + H+ + dAMP <-> ADP + dADP | cytosol | 2.7.4.11, 2.7.4.3 | cdc:CD196_0100 | -
5-carboxyamino-1-(5-phospho-D-ribosyl)imidazole carboxymutase | 5'-Phosphoribosyl-4-carboxy-5-aminoimidazole -> 5-phosphoribosyl-5-carboxyaminoimidazole + H+ | cytosol | 5.4.99.18 | cdf:CD630_02180 or apr:Apre_1105 | -
Adenylate Cyclase, Nucleus | ATP -> PPi + H+ + cAMP | cytosol | 4.6.1.1 | spkc:KC8_06955 or lfs:HFV01_24045 or lep:Lepto7376_1083 or rhl:LPU83_pLPU83d0820 or bof:FQV39_14950 or ter:Tery_3412 or oxy:HCG48_15465 or ssan:NX02_18145 or mic:Mic7113_5472 or lbo:LBWT_16550 or arp:NIES39_E02730 or sulr:B649_05835 or moc:BB934_28650 or len:LEP3755_10520 or hhg:XM38_019390 or aba:Acid345_2395 or arp:NIES39_A07050 or dsf:UWK_00157 or rga:RGR602_CH00817 or cap:CLDAP_05270 | -
Adenosine 3',5'-Phosphate 5'-Nucleotidohydrolase, Nucleus | cAMP + H2O -> AMP + H+ | cytosol | 3.1.4.17, 3.1.4.53 | ccoh:SAMEA4530647_0482 or nir:NSED_07505 or niw:Nisw_07075 or fsy:FsymDg_3445 | -
Guanylate Cyclase, Nucleus | GTP -> cGMP + PPi + H+ | cytosol | 4.6.1.1, 4.6.1.2 | spkc:KC8_06955 or lfs:HFV01_24045 or lep:Lepto7376_1083 or rhl:LPU83_pLPU83d0820 or bof:FQV39_14950 or ter:Tery_3412 or oxy:HCG48_15465 or ssan:NX02_18145 or mic:Mic7113_5472 or lbo:LBWT_16550 or arp:NIES39_E02730 or sulr:B649_05835 or moc:BB934_28650 or len:LEP3755_10520 or hhg:XM38_019390 or aba:Acid345_2395 or arp:NIES39_A07050 or dsf:UWK_00157 or rga:RGR602_CH00817 or cap:CLDAP_05270 | -
Allantoate deiminase | Allantoate + H2O + 2 H+ <-> Ureidoglycine + CO2 + NH3 | cytosol | 3.5.3.9 | cdc:CD196_1897 | -
5'-Nucleotidase | H2O + AMP -> Phosphate + Adenosine | cytosol | 3.1.3.5 | cdf:CD630_25370 or tco:Theco_1499 or caqu:CAQU_08040 or cck:Ccar_23420 | -
2'-Deoxyadenosine 5'-monophosphate phosphohydrolase | dAMP + H2O -> Phosphate + Deoxyadenosine | cytosol | 3.1.3.5 | cdf:CD630_25370 or tco:Theco_1499 or caqu:CAQU_08040 or cck:Ccar_23420 | -
P1,P4-Bis(5'-nucleosyl)-tetraphosphate nucleotidohydrolase | XppppX + H2O -> H+ + XMP + XTP | cytosol | 3.6.1.17 | tth:TT_C1859 | -
XTP pyrophosphohydrolase | XTP + H2O -> XMP + PPi + 2 H+ | cytosol | 3.6.1.-, 3.6.1.19, 3.6.1.66 | ntr:B0W44_04475 or fat:DVK85_12320 or cst:CLOST_0588 | -
Bis(5'-Nucleosyl)-Tetraphosphatase (Asymmetrical) | GppppG + H2O -> GTP + H+ + GMP | cytosol | 3.6.1.17 | tth:TT_C1859 | -
Adp-Ribose Pyrophosphatase | ADPribose + H2O -> AMP + 2 H+ + ribose-5-phosphate | cytosol | 3.6.1.-, 3.6.1.13, 3.6.1.21 | erwi:GN242_01520 or cdf:CD630_12200 or cdf:CD630_17650 or cac:CA_C1854 or mla:Mlab_0185 | -
Adenylokinase | ATP + AMP + H+ <-> 2 ADP | cytosol | 2.7.4.3 | cdc:CD196_0100 | -
Glutamine Ribosylpyrophosphate 5-Phosphate Amidotransferase | H2O + L-Glutamine + PRPP -> PPi + L-Glutamate + H+ + 5-Phosphoribosylamine | cytosol | 2.4.2.14 | cdf:CD630_02200 | -
Phosphoribosylglycinamide Synthetase | 5-Phosphoribosylamine + ATP + Glycine -> ADP + Phosphate + H+ + GAR | cytosol | 6.3.4.13 | cdf:CD630_02240 | -
2',3'-Cyclic GMP 3'-nucleotidohydrolase | 2',3'-Cyclic GMP + H2O <-> Gp + H+ | cytosol | 3.1.4.16 | psor:RSJ16_04585 or psor:RSJ16_04590 or cck:Ccar_23420 | -
3'-nucleotidase (GMP) | H2O + Gp -> Phosphate + Guanosine | cytosol | 3.1.3.6 | psor:RSJ16_04585 or psor:RSJ16_04590 or cck:Ccar_23420 | -
2',3'-Cyclic AMP 3'-nucleotidohydrolase | 2',3'-Cyclic AMP + H2O <-> 3'-AMP + H+ | cytosol | 3.1.4.16 | psor:RSJ16_04585 or psor:RSJ16_04590 or cck:Ccar_23420 | -
3'-Adenosine monophosphate phosphohydrolase | H2O + 3'-AMP -> Phosphate + Adenosine | cytosol | 3.1.3.6 | psor:RSJ16_04585 or psor:RSJ16_04590 or cck:Ccar_23420 | -
Bis(5'-Adenosyl)-Triphosphatase | ApppA + H2O -> ADP + AMP + H+ | cytosol | 3.6.1.29 | kdi:Krodi_0287 | -
APS:ATP adenylyltransferase | ATP + APS -> Sulfate + H+ + AppppA | cytosol | 2.7.7.53 | mets:DK389_12320 | -
P1,P4-Bis(5'-Adenosyl)-Tetraphosphate Adenylohydrolase | AppppA + H2O <-> ATP + AMP + H+ | cytosol | 3.6.1.17, 3.6.1.61 | dpd:Deipe_3189 or tth:TT_C1859 | -
ADP:ATP adenylyltransferase | ATP + ADP -> Phosphate + H+ + AppppA | cytosol | 2.7.7.53 | mets:DK389_12320 | -